Model Exported from COBRA Toolbox (emilpaulitz/PCM): MetaCyc:glycolysis I (from glucose 6-phosphate)
Organism: an organism or community that the file does not name
30 reactions and 18 genes.

reaction | equation | compartment | EC | gene rule | PMID
PyrK_h_EXP_1: Pyr kinase | Adenosine 5-diphosphate + Phosphoenolpyruvate + H+, proton -> Adenosine 5-triphosphate + Pyruvate | chloroplast | 2.7.1.40 | ATSus_1_1G39000 and ATSus_1_3G32190 | -
R00199: ATP:pyruvate,water phosphotransferase | H2O, water + Adenosine 5-triphosphate + Pyruvate -> Adenosine 5-monophosphate + Orthophosphate + Phosphoenolpyruvate + 2 H+, proton | chloroplast | - | - | -
PyrK_h_EXP_2: Pyr kinase | Adenosine 5-diphosphate + Phosphoenolpyruvate + H+, proton -> Adenosine 5-triphosphate + Pyruvate | chloroplast | 2.7.1.40 | ATSus_1_3G32190 and ATSus_1_5G51710 | -
R00756_EXP_1: ATP:D-fructose-6-phosphate 1-phosphotransferase | Adenosine 5-triphosphate + H+, proton + D-Fructose 6-phosphate -> Adenosine 5-diphosphate + Fructose 1,6-bisphosphate | chloroplast | 2.7.1.11 | ATSus_1_2G22100 | -
R01512_REV_EXP_1: ATP:3-phospho-D-glycerate 1-phosphotransferase (reversible) | Adenosine 5-diphosphate + 3-Phospho-D-glyceroyl phosphate -> Adenosine 5-triphosphate + 3-Phosphoglycerate | chloroplast | 2.7.2.3 | ATSus_1_1G51310 | -
R00756_EXP_2: ATP:D-fructose-6-phosphate 1-phosphotransferase | Adenosine 5-triphosphate + H+, proton + D-Fructose 6-phosphate -> Adenosine 5-diphosphate + Fructose 1,6-bisphosphate | chloroplast | 2.7.1.11 | ATSus_1_5G60180 | -
R01512_REV_EXP_2: ATP:3-phospho-D-glycerate 1-phosphotransferase (reversible) | Adenosine 5-diphosphate + 3-Phospho-D-glyceroyl phosphate -> Adenosine 5-triphosphate + 3-Phosphoglycerate | chloroplast | 2.7.2.3 | ATSus_1_3G21670 | -
R01512_EXP_1: ATP:3-phospho-D-glycerate 1-phosphotransferase | Adenosine 5-triphosphate + 3-Phosphoglycerate -> Adenosine 5-diphosphate + 3-Phospho-D-glyceroyl phosphate | chloroplast | 2.7.2.3 | ATSus_1_1G51310 | -
R01061_REV_EXP_1: D-glyceraldehyde-3-phosphate:NAD+ oxidoreductase (phosphorylating) (reversible) | NADH + H+, proton + 3-Phospho-D-glyceroyl phosphate -> Orthophosphate + Glyceraldehyde 3-phosphate + NAD+ | chloroplast | 1.2.1.12 | ATSus_1_1G25060 | -
R01015: D-glyceraldehyde-3-phosphate aldose-ketose-isomerase | Glyceraldehyde 3-phosphate -> glycerone phosphate | chloroplast | 5.3.1.1 | ATSus_1_2G20970 | -
R01015_REV: D-glyceraldehyde-3-phosphate aldose-ketose-isomerase (reversible) | glycerone phosphate -> Glyceraldehyde 3-phosphate | chloroplast | 5.3.1.1 | ATSus_1_2G20970 | -
R01061_EXP_1: D-glyceraldehyde-3-phosphate:NAD+ oxidoreductase (phosphorylating) | Orthophosphate + Glyceraldehyde 3-phosphate + NAD+ -> NADH + H+, proton + 3-Phospho-D-glyceroyl phosphate | chloroplast | 1.2.1.12 | ATSus_1_1G25060 | -
R01061_REV_EXP_2: D-glyceraldehyde-3-phosphate:NAD+ oxidoreductase (phosphorylating) (reversible) | NADH + H+, proton + 3-Phospho-D-glyceroyl phosphate -> Orthophosphate + Glyceraldehyde 3-phosphate + NAD+ | chloroplast | 1.2.1.12 | ATSus_1_1G71230 | -
R01061_EXP_2: D-glyceraldehyde-3-phosphate:NAD+ oxidoreductase (phosphorylating) | Orthophosphate + Glyceraldehyde 3-phosphate + NAD+ -> NADH + H+, proton + 3-Phospho-D-glyceroyl phosphate | chloroplast | 1.2.1.12 | ATSus_1_1G71230 | -
R01068_REV_EXP_1: D-fructose-1,6-bisphosphate D-glyceraldehyde-3-phosphate-lyase (glycerone-phosphate-forming) (reversible) | 4 H+, proton + glycerone phosphate + Glyceraldehyde 3-phosphate -> Fructose 1,6-bisphosphate | chloroplast | 4.1.2.13 | ATSus_1_2G10250 | -
R00762: D-Fructose-1,6-bisphosphate 1-phosphohydrolase | H2O, water + Fructose 1,6-bisphosphate -> Orthophosphate + 2 H+, proton + D-Fructose 6-phosphate | chloroplast | 3.1.3.11 | ATSus_1_3G49840 | -
R01068_REV_EXP_2: D-fructose-1,6-bisphosphate D-glyceraldehyde-3-phosphate-lyase (glycerone-phosphate-forming) (reversible) | 4 H+, proton + glycerone phosphate + Glyceraldehyde 3-phosphate -> Fructose 1,6-bisphosphate | chloroplast | 4.1.2.13 | ATSus_1_2G21130 | -
R01068_EXP_1: D-fructose-1,6-bisphosphate D-glyceraldehyde-3-phosphate-lyase (glycerone-phosphate-forming) | Fructose 1,6-bisphosphate -> 4 H+, proton + glycerone phosphate + Glyceraldehyde 3-phosphate | chloroplast | 4.1.2.13 | ATSus_1_2G10250 | -
R01068_REV_EXP_3: D-fructose-1,6-bisphosphate D-glyceraldehyde-3-phosphate-lyase (glycerone-phosphate-forming) (reversible) | 4 H+, proton + glycerone phosphate + Glyceraldehyde 3-phosphate -> Fructose 1,6-bisphosphate | chloroplast | 4.1.2.13 | ATSus_1_4G46180 | -
R01068_EXP_2: D-fructose-1,6-bisphosphate D-glyceraldehyde-3-phosphate-lyase (glycerone-phosphate-forming) | Fructose 1,6-bisphosphate -> 4 H+, proton + glycerone phosphate + Glyceraldehyde 3-phosphate | chloroplast | 4.1.2.13 | ATSus_1_2G21130 | -
R01068_EXP_3: D-fructose-1,6-bisphosphate D-glyceraldehyde-3-phosphate-lyase (glycerone-phosphate-forming) | Fructose 1,6-bisphosphate -> 4 H+, proton + glycerone phosphate + Glyceraldehyde 3-phosphate | chloroplast | 4.1.2.13 | ATSus_1_4G46180 | -
R02740_REV: alpha-D-Glucose 6-phosphate ketol-isomerase (reversible) | D-Fructose 6-phosphate -> alpha-D-Glucose 6-phosphate | chloroplast | 5.3.1.9 | ATSus_1_4G31720 | -
R02740: alpha-D-Glucose 6-phosphate ketol-isomerase | alpha-D-Glucose 6-phosphate -> D-Fructose 6-phosphate | chloroplast | 5.3.1.9 | ATSus_1_4G31720 | -
R01512_EXP_2: ATP:3-phospho-D-glycerate 1-phosphotransferase | Adenosine 5-triphosphate + 3-Phosphoglycerate -> Adenosine 5-diphosphate + 3-Phospho-D-glyceroyl phosphate | chloroplast | 2.7.2.3 | ATSus_1_3G21670 | -
R01518_REV_EXP_1: D-phosphoglycerate 2,3-phosphomutase (reversible) | 3-Phosphoglycerate -> 2-Phosphoglycerate | chloroplast | 5.4.2.11 | ATSus_1_1G30610 | -
R00658: 2-phospho-D-glycerate hydro-lyase (phosphoenolpyruvate-forming) | 2-Phosphoglycerate -> H2O, water + Phosphoenolpyruvate | chloroplast | 4.2.1.11 | ATSus_1_1G65900 | -
R00658_REV: 2-phospho-D-glycerate hydro-lyase (phosphoenolpyruvate-forming) (reversible) | H2O, water + Phosphoenolpyruvate -> 2-Phosphoglycerate | chloroplast | 4.2.1.11 | ATSus_1_1G65900 | -
R01518_EXP_1: D-phosphoglycerate 2,3-phosphomutase | 2-Phosphoglycerate -> 3-Phosphoglycerate | chloroplast | 5.4.2.11 | ATSus_1_1G30610 | -
R01518_REV_EXP_2: D-phosphoglycerate 2,3-phosphomutase (reversible) | 3-Phosphoglycerate -> 2-Phosphoglycerate | chloroplast | 5.4.2.11 | ATSus_1_1G69800 | -
R01518_EXP_2: D-phosphoglycerate 2,3-phosphomutase | 2-Phosphoglycerate -> 3-Phosphoglycerate | chloroplast | 5.4.2.11 | ATSus_1_1G69800 | -

Genes: ATSus_1_1G39000, ATSus_1_3G32190, ATSus_1_5G51710, ATSus_1_1G65900, ATSus_1_2G22100, ATSus_1_5G60180, ATSus_1_3G49840, ATSus_1_2G20970, ATSus_1_1G25060, ATSus_1_1G71230, ATSus_1_2G10250, ATSus_1_2G21130, ATSus_1_4G46180, ATSus_1_1G51310, ATSus_1_3G21670, ATSus_1_1G30610, ATSus_1_1G69800, ATSus_1_4G31720